One subsystem of 380_genome (pavan-kumar-s/community_modelling), a genome-scale metabolic model of an organism or community that the file does not name: 28 reactions and 6 genes.

reaction | equation | compartment | EC | gene rule | PMID
Succinyl-CoA:acetyl-CoA C-acyltransferase | CoA + 3-Oxoadipyl-CoA → Acetyl-CoA + Succinyl-CoA | cytosol | 2.3.1.9, 2.3.1.16 | NODE_1_46830_45661 or NODE_2_481451_482608 or NODE_2_312418_313575 | -
acetyl-CoA:propanoyl-CoA 2-C-acetyltransferase | Acetyl-CoA + Propionyl-CoA ⇌ CoA + 2-Methylacetoacetyl-CoA | cytosol | 2.3.1.9, 2.3.1.16 | NODE_1_46830_45661 or NODE_2_481451_482608 or NODE_2_312418_313575 | -
butanoyl-CoA:acetyl-CoA C-butanoyltransferase | Acetyl-CoA + Butyryl-CoA ⇌ CoA + 3-Oxohexanoyl-CoA | cytosol | 2.3.1.9, 2.3.1.16 | NODE_1_46830_45661 or NODE_2_481451_482608 or NODE_2_312418_313575 | -
(3R)-3-Hydroxyacyl-CoA:NADP+ oxidoreductase | H+ + NADPH + 3-Oxohexanoyl-CoA ⇌ NADP + (R)-Hydroxyhexanoyl-CoA | cytosol | 1.1.1.36 | NODE_6_222883_223620 | -
Octanoyl-CoA:acetyl-CoA C-acyltransferase | Acetyl-CoA + Octanoyl-CoA ⇌ CoA + 3-Oxodecanoyl-CoA | cytosol | 2.3.1.9, 2.3.1.16 | NODE_1_46830_45661 or NODE_2_481451_482608 or NODE_2_312418_313575 | -
(3R)-3-Hydroxyacyl-CoA:NADP+ oxidoreductase | H+ + NADPH + 3-Oxodecanoyl-CoA ⇌ NADP + (R)-Hydroxydecanoyl-CoA | cytosol | 1.1.1.36 | NODE_6_222883_223620 | -
myristoyl-CoA:acetylCoA C-myristoyltransferase | Acetyl-CoA + Myristoyl-CoA ⇌ CoA + 3-Oxopalmitoyl-CoA | cytosol | 2.3.1.9, 2.3.1.16 | NODE_1_46830_45661 or NODE_2_481451_482608 or NODE_2_312418_313575 | -
Decanoyl-CoA:acetyl-CoA C-acyltransferase | Acetyl-CoA + Decanoyl-CoA ⇌ CoA + 3-Oxododecanoyl-CoA | cytosol | 2.3.1.9, 2.3.1.16 | NODE_1_46830_45661 or NODE_2_481451_482608 or NODE_2_312418_313575 | -
(R)-Hydroxyacyl-CoA:NADP oxidoreductase | H+ + NADPH + 3-Oxododecanoyl-CoA ⇌ NADP + (R)-3-Hydroxydodecanoyl-CoA | cytosol | 1.1.1.36 | NODE_6_222883_223620 | -
Hexanoyl-CoA:acetyl-CoA C-acyltransferase | Acetyl-CoA + Hexanoyl-CoA ⇌ CoA + 3-Oxooctanoyl-CoA | cytosol | 2.3.1.9, 2.3.1.16 | NODE_1_46830_45661 or NODE_2_481451_482608 or NODE_2_312418_313575 | -
(3R)-3-Hydroxyacyl-CoA:NADP+ oxidoreductase | H+ + NADPH + 3-Oxooctanoyl-CoA ⇌ NADP + (R)-Hydroxyoctanoyl-CoA | cytosol | 1.1.1.36 | NODE_6_222883_223620 | -
rxn03796 | CoA + Benzoyl acetyl-CoA ⇌ H+ + Acetyl-CoA + Benzoyl-CoA | cytosol | 2.3.1.9, 2.3.1.16 | NODE_1_46830_45661 or NODE_2_481451_482608 or NODE_2_312418_313575 | -
Acyl-CoA:acetyl-CoA C-acyltransferase | Acetyl-CoA + Acyl-CoA ⇌ CoA + 3-Oxoacyl-CoA | cytosol | 2.3.1.9, 2.3.1.16 | NODE_1_46830_45661 or NODE_2_481451_482608 or NODE_2_312418_313575 | -
(3R)-3-Hydroxyacyl-CoA:NADP+ oxidoreductase | NADP + (R)-3-Hydroxyacyl-CoA ⇌ H+ + NADPH + 3-Oxoacyl-CoA | cytosol | 1.1.1.36 | NODE_6_222883_223620 | -
Lauroyl-CoA:acetyl-CoA C-acyltransferase | Acetyl-CoA + Lauroyl-CoA ⇌ CoA + 3-Oxotetradecanoyl-CoA | cytosol | 2.3.1.9, 2.3.1.16 | NODE_1_46830_45661 or NODE_2_481451_482608 or NODE_2_312418_313575 | -
(3R)-3-Hydroxyacyl-CoA:NADP+ oxidoreductase | H+ + NADPH + 3-Oxotetradecanoyl-CoA ⇌ NADP + (R)-3-hydroxytetradecanoyl-coa | cytosol | 1.1.1.36 | NODE_6_222883_223620 | -
rxn07681 | Acetyl-CoA + OPC6-CoA ⇌ CoA + 3-Oxo-OPC8-CoA | cytosol | 2.3.1.9, 2.3.1.16 | NODE_1_46830_45661 or NODE_2_481451_482608 or NODE_2_312418_313575 | -
rxn07685 | Acetyl-CoA + OPC4-CoA ⇌ CoA + 3-Oxo-OPC6-CoA | cytosol | 2.3.1.9, 2.3.1.16 | NODE_1_46830_45661 or NODE_2_481451_482608 or NODE_2_312418_313575 | -
rxn07689 | Acetyl-CoA + (+)-7-Isojasmonic acid CoA ⇌ CoA + 3-Oxo-OPC4-CoA | cytosol | 2.3.1.9, 2.3.1.16 | NODE_1_46830_45661 or NODE_2_481451_482608 or NODE_2_312418_313575 | -
rxn07727 | Acetyl-CoA + (4Z,7Z,10Z,13Z,16Z,19Z)-Docosahexaenoyl-CoA ⇌ CoA + (6Z,9Z,12Z,15Z,18Z,21Z)-3-Oxotetracosahexa-6,9,12,15,18,21-enoyl-CoA | cytosol | 2.3.1.9, 2.3.1.16 | NODE_1_46830_45661 or NODE_2_481451_482608 or NODE_2_312418_313575 | -
rxn07743 | Acetyl-CoA + (4Z,7Z,10Z,13Z,16Z)-Docosapentaenoyl-CoA ⇌ CoA + (6Z,9Z,12Z,15Z,18Z)-3-Oxotetracosapenta-6,9,12,15,18-enoyl-CoA | cytosol | 2.3.1.9, 2.3.1.16 | NODE_1_46830_45661 or NODE_2_481451_482608 or NODE_2_312418_313575 | -
7-methyl-3-oxo-6-octenoyl-CoA:acetyl-CoA C-acyltransferase | CoA + 7-Methyl-3-oxo-6-octenoyl-CoA ⇌ Acetyl-CoA + 5-Methylhex-4-enoyl-CoA | cytosol | 2.3.1.9, 2.3.1.16 | NODE_1_46830_45661 or NODE_2_481451_482608 or NODE_2_312418_313575 | -
3-methylcrotonyl-CoA:acetyl-CoA C-acyltransferase | CoA + 5-Methyl-3-oxo-4-hexenoyl-CoA ⇌ H+ + Acetyl-CoA + Dimethylacryloyl-CoA | cytosol | 2.3.1.9, 2.3.1.16 | NODE_1_46830_45661 or NODE_2_481451_482608 or NODE_2_312418_313575 | -
acetyl-CoA C-acyltransferase, putative / 3-ketoacyl-CoA thiolase, putative | CoA + 3alpha,7alpha-Dihydroxy-5beta-24-oxocholestanoyl-CoA → Propionyl-CoA + Chenodeoxyglycocholoyl-CoA | cytosol | 2.3.1.9, 2.3.1.16 | NODE_1_46830_45661 or NODE_2_481451_482608 or NODE_2_312418_313575 | -
3-ketoacyl-CoA thiolase | CoA + 3-Oxostearoyl-CoA → H+ + Acetyl-CoA + Palmitoyl-CoA | cytosol | 2.3.1.9, 2.3.1.16 | NODE_1_46830_45661 or NODE_2_481451_482608 or NODE_2_312418_313575 | -
3_Hydroxybutyryl_CoA_reductase | NAD + M_3_Hydroxybutyryl_CoA ⇌ 2 H+ + NADH + Acetoacetyl-CoA | cytosol | 1.1.1.36 | NODE_6_222883_223620 | -
(R)-3-Hydroxybutanoyl-CoA:NADP+ oxidoreductase | H+ + NADPH + Acetoacetyl-CoA → NADP + (R)-3-Hydroxybutanoyl-CoA | cytosol | 1.1.1.36 | NODE_6_222883_223620 | -
(S)-3-Hydroxybutanoyl-CoA:NADP+ oxidoreductase | 2 H+ + NADPH + Acetoacetyl-CoA → NADP + 3-Hydroxybutanoyl-CoA | cytosol | 1.1.1.157 | NODE_6_222883_223620 or NODE_1_44834_44001 or NODE_2_480521_481351 | -

Genes: NODE_1_46830_45661, NODE_2_481451_482608, NODE_2_312418_313575, NODE_6_222883_223620, NODE_1_44834_44001, NODE_2_480521_481351

Subsystem: 4-oxopentanoate degradation